Path2Models BMID000000140392: Thiamine metabolism
Organism: Desulfomicrobium baculatum (strain DSM 4028 / VKM B-1378)
11 reactions and 13 genes.
The model assigns no subsystems; reactions are grouped by the KEGG pathway of their KEGG reaction, so a group may be only a fragment of its pathway. Arrows are two-way because the pipeline did not curate directions.

reaction | equation | compartment | EC | gene rule | PMID
ATP:thiamine-diphosphate phosphotransferase | Thiamin triphosphate + ADP <-> ATP + Thiamine diphosphate | intracellular | 2.7.4.15, 2.7.6.2 | Dbac_3421 | -
ATP:thiamine diphosphotransferase | H(+) + AMP + Thiamine diphosphate <-> ATP + Thiamine | intracellular | 2.7.6.2 | Dbac_3421 | -
Thiamin-triphosphate phosphohydrolase | Thiamin triphosphate + H2O <-> H(+) + Thiamine diphosphate + phosphate | intracellular | 3.6.1.28 | Dbac_3421 | -
ATP:thiamin-phosphate phosphotransferase | ATP + thiamine(1+) monophosphate(2-) <-> ADP + Thiamine diphosphate | intracellular | 2.7.4.16 | - | -
L-cysteine:[ThiI] sulfurtransferase | L-cysteine zwitterion + [Enzyme]-cysteine <-> L-alanine zwitterion + [Enzyme]-S-sulfanylcysteine | intracellular | 2.8.1.7 | Dbac_0534 | -
ATP:4-methyl-5-(2-hydroxyethyl)-thiazole 2-phosphotransferase | H(+) + ADP + 4-methyl-5-(2-phosphonatooxyethyl)thiazole(2-) <-> ATP + 5-(2-hydroxyethyl)-4-methylthiazole | intracellular | 2.7.1.50 | Dbac_0930 or MetaCyc_GI50_958_MONOMER | -
ATP:4-amino-2-methyl-5-phosphomethylpyrimidine phosphotransferase | 2-Methyl-4-amino-5-hydroxymethylpyrimidine diphosphate + ADP <-> ATP + 4-amino-2-methyl-5-phosphonatomethylpyrimidine(2-) | intracellular | 2.7.4.7 | Dbac_0928 or MetaCyc_GI50_956_MONOMER | -
ATP:4-amino-5-hydroxymethyl-2-methylpyrimidine 5-phosphotransferase | H(+) + ADP + 4-amino-2-methyl-5-phosphonatomethylpyrimidine(2-) <-> ATP + 4-amino-5-hydroxymethyl-2-methylpyrimidine | intracellular | 2.7.1.49 | Dbac_0928 or MetaCyc_GI50_956_MONOMER | -
2-methyl-4-amino-5-hydroxymethylpyrimidine-diphosphate:4-methyl-5-(2-phosphoethyl)-thiazole 2-methyl-4-aminopyridine-5-methenyltransferase | H(+) + 2-Methyl-4-amino-5-hydroxymethylpyrimidine diphosphate + 4-methyl-5-(2-phosphonatooxyethyl)thiazole(2-) <-> diphosphate(3-) + thiamine(1+) monophosphate(2-) | intracellular | 2.5.1.3 | Dbac_0773 or Dbac_0929 or MetaCyc_GI50_798_MONOMER or MetaCyc_GI50_957_MONOMER | -
ATP:[ThiS] adenylyltransferase | diphosphate(3-) + C15813 <-> C15810 + ATP | intracellular | 2.7.7.73 | Dbac_0774 | -
1-Deoxy-D-xylulose-5-phosphate pyruvate-lyase (carboxylating) | H(+) + pyruvate + D-glyceraldehyde 3-phosphate <-> CO(2) + 1-deoxy-D-xylulose 5-phosphate(2-) | intracellular | 2.2.1.7 | Dbac_0943 or MetaCyc_GI50_971_MONOMER | -

Genes: Dbac_3421, Dbac_0534, Dbac_0774, Dbac_0930, MetaCyc_GI50_958_MONOMER, Dbac_0928, MetaCyc_GI50_956_MONOMER, Dbac_0773, Dbac_0929, MetaCyc_GI50_798_MONOMER, MetaCyc_GI50_957_MONOMER, Dbac_0943, MetaCyc_GI50_971_MONOMER